reduced_model_S18 (LewisLabUCSD/iCHO3K): PYRIMIDINE METABOLISM
Organism: an organism or community that the file does not name
31 reactions and 32 genes.

1. Nucleoside triphosphate pyrophosphorylase (utp) (r0166), EC 3.6.1.8, 3.6.1.9
   h2o + Uridine 5'-triphosphate => proton + diphosphate + ump c9h11n2o9p  (extracellular space)
   Genes: Itpa

2. carbamoyl-phosphate synthase (glutamine-hydrolysing) (CBPS), EC 6.3.5.5
   2 atp c10h12n5o13p3 + h2o + l-glutamine + bicarbonate => 2 proton + l-glutamate(1-) + phosphate + 2 adp c10h12n5o10p2 + carbamoyl phosphate  (cytosol)
   Genes: Cad

3. aspartate carbamoyltransferase (reversible) (ASPCTr)
   l-aspartate(1-) + carbamoyl phosphate <=> proton + phosphate + n-carbamoyl-l-aspartate  (cytosol)
   Genes: Cad

4. dihydroorotase (DHORTS), EC 3.5.2.3
   h2o + (s)-dihydroorotate; (s)-4,5-dihydroorotate <=> proton + n-carbamoyl-l-aspartate  (cytosol)
   Genes: Cad

5. Cytosine deaminase (CSND), EC 3.5.4.1
   proton + h2o + cytosine => ammonium + uracil  (cytosol)

6. Dihydrouracil Dehydrogenase (NADP) (DURAD), EC 1.3.1.2
   nicotinamide adenine dinucleotide phosphate + 5,6-dihydrouracil <=> proton + nicotinamide adenine dinucleotide phosphate - reduced + uracil  (cytosol)
   Genes: Dpyd

7. Uracil Phosphoribosyltransferase (HMR_4343)
   5-phospho-alpha-d-ribose 1-diphosphate + uracil => diphosphate + ump c9h11n2o9p  (cytosol)
   Genes: Uprt

8. 5'-nucleotidase (UMP) (NTD2), EC 3.1.3.5
   h2o + ump c9h11n2o9p => phosphate + uridine  (cytosol)
   Genes: Nt5c3a or Nt5c or Nt5c2

9. uridine kinase (ATP:Uridine) (URIK1), EC 2.7.1.213, 2.7.1.48
   atp c10h12n5o13p3 + uridine => proton + adp c10h12n5o10p2 + ump c9h11n2o9p  (cytosol)
   Genes: Uck1 or Uck2 or Uckl1

10. Uridine Kinase (URIK2), EC 2.7.1.48
   gtp c10h12n5o14p3 + uridine => proton + gdp c10h12n5o11p2 + ump c9h11n2o9p  (cytosol)
   Genes: Uck1 or Uck2 or Uckl1

11. CTP synthase (glutamine) (CTPS2), EC 6.3.4.2
   atp c10h12n5o13p3 + h2o + l-glutamine + Uridine 5'-triphosphate => 2 proton + l-glutamate(1-) + phosphate + adp c10h12n5o10p2 + ctp c9h12n3o14p3  (cytosol)
   Genes: Ctps2 or Ctps1

12. dihydoorotic acid dehydrogenase (quinone10) (DHORD9)
   ubiquinone-10 [mitochondrion] + (s)-dihydroorotate; (s)-4,5-dihydroorotate [cytosol] => ubiquinol-10 [mitochondrion] + orotate c5h3n2o4 [cytosol]
   Genes: Dhodh

13. orotate phosphoribosyltransferase (ORPT), EC 2.4.2.10
   diphosphate + orotidine 5'-phosphate <=> 5-phospho-alpha-d-ribose 1-diphosphate + orotate c5h3n2o4  (cytosol)
   Genes: Umps

14. dihydropyrimidinase (5,6-dihydrouracil) (DHPM1), EC 3.5.2.2
   h2o + 5,6-dihydrouracil => proton + n-carbamoyl-beta-alanine  (cytosol)
   Genes: Dpys or Dpysl3 or Dpysl2

15. b-ureidopropionase (UPPN), EC 3.5.1.6
   2 proton + h2o + n-carbamoyl-beta-alanine => ammonium + co2 + beta-alanine  (cytosol)
   Genes: Upb1

16. dihydropyrimidinase (dihydrothymine) (DHPM2), EC 3.5.2.2
   h2o + 5,6-dihydrothymine => proton + 3-ureidoisobutyrate  (cytosol)
   Genes: Dpys

17. beta-ureidopropionase (D-3-amino-isobutanoate forming) (BUP2)
   2 proton + h2o + 3-ureidoisobutyrate => ammonium + co2 + d-3-amino-isobutanoate  (cytosol)
   Genes: Upb1

18. dTMP kinase in mitochondria (DTMPKm), EC 2.7.4.12, 2.7.4.13, 2.7.4.9
   atp c10h12n5o13p3 + dtmp c10h13n2o8p => adp c10h12n5o10p2 + dtdp c10h13n2o11p2  (mitochondrion)
   Genes: Dtymk

19. dihydrouracil dehydrogenase (NADP) (DURAD2), EC 1.3.1.2
   nicotinamide adenine dinucleotide phosphate + 5,6-dihydrothymine <=> proton + nicotinamide adenine dinucleotide phosphate - reduced + thymine c5h6n2o2  (cytosol)
   Genes: Dpyd

20. 5'-nucleotidase (dUMP) (NTD1), EC 3.1.3.5, 3.1.3.89
   h2o + dump c9h11n2o8p => phosphate + deoxyuridine  (cytosol)
   Genes: Nt5c3a or Nt5c3b or Nt5c or Nt5c2

21. 5'-nucleotidase (UMP), lysosome (NTD2l), EC 3.1.3.5
   h2o + ump c9h11n2o9p => phosphate + uridine  (lysosome)
   Genes: Acp2 or Acp3 or Acp6 or Acp5

22. 5'-nucleotidase (dCMP) (NTD3), EC 3.1.3.5, 3.1.3.89
   h2o + dcmp c9h12n3o7p => phosphate + deoxycytidine  (cytosol)
   Genes: Nt5c1b or Nt5c or Guca1a or Nt5c1a or Nt5c3a or Nt5e

23. 5'-nucleotidase (dCMP), lysosomal (NTD3l), EC 3.1.3.5, 3.1.3.89
   h2o + DCMP => phosphate + 2'-deoxycytidine  (lysosome)
   Genes: Acp2 or Acp3 or Acp6 or Acp5

24. 5'-nucleotidase (CMP) (NTD4), EC 3.1.3.5, 3.1.3.91
   h2o + cmp c9h12n3o8p => phosphate + cytidine  (cytosol)
   Genes: Nt5c3a or Nt5c2 or Nt5c1a or Nt5c or Nt5e or Nt5c1b

25. 5'-nucleotidase (dTMP) (NTD5), EC 3.1.3.35, 3.1.3.5, 3.1.3.89
   h2o + dtmp c10h13n2o8p => phosphate + thymidine c10h14n2o5  (cytosol)
   Genes: Nt5c3a or Nt5c or Nt5c2 or Nt5c1a or Nt5e or Nt5c1b

26. 5'-nucleotidase (dTMP), lysosomal (NTD5l), EC 3.1.3.35, 3.1.3.5, 3.1.3.89
   h2o + dtmp c10h13n2o8p => phosphate + thymidine c10h14n2o5  (lysosome)
   Genes: Acp2 or Acp3 or Acp6 or Acp5

27. orotidine-5'-phosphate decarboxylase (OMPDC), EC 4.1.1.23
   proton + orotidine 5'-phosphate => co2 + ump c9h11n2o9p  (cytosol)
   Genes: Umps

28. (R)-3-Amino-2-methylpropanoate:2-oxoglutarate aminotransferase EC:2.6.1.22 (r0483)
   2-oxoglutarate + d-3-amino-isobutanoate <=> l-glutamate(1-) + 2-methyl-3-oxopropanoate  (mitochondrion)
   Genes: Abat

29. RE0452 (RE0452N)
   datp c10h12n5o12p3 + DTMP <=> dtdp c10h13n2o11p2 + dadp c10h12n5o9p2  (nucleus)

30. RE0453 (RE0453N)
   datp c10h12n5o12p3 + dtdp c10h13n2o11p2 <=> dttp c10h13n2o14p3 + dadp c10h12n5o9p2  (nucleus)
   Genes: LOC100765914 or LOC100765627

31. RE2954 (RE2954C)
   proton + phosphoenolpyruvate + dtdp c10h13n2o11p2 => pyruvate + dttp c10h13n2o14p3  (cytosol)
   Genes: Pkm

Genes: Itpa, Cad, Upb1, Ctps2, Ctps1, Dhodh, Dpys, Dpysl3, Dpysl2, Dtymk, Dpyd, Uprt, Nt5c3a, Nt5c3b, Nt5c, Nt5c2, Acp2, Acp3, Acp6, Acp5, Nt5c1b, Guca1a, Nt5c1a, Nt5e, Umps, Abat, LOC100765914, LOC100765627, Pkm, Uck1, Uck2, Uckl1